ArabidopsisCoreModel (emilpaulitz/PCM): Methionine Metabolism
Organism: Arabidopsis thaliana
5 reactions and 3 genes.
The model file names no subsystems; reactions are grouped by the subsystem or pathway that their identifiers have in BiGG, VMH, KEGG or MetaCyc, so a group may be only a fragment of its pathway.

reaction | equation | compartment | EC | gene rule | PMID
adenosylhomocysteinase | H2O + S-Adenosyl-L-homocysteine => L-Homocysteine + Adenosine | chloroplast | 3.3.1.1 | sll1234 | -
methionine synthase irreversible | L-Homocysteine + 5-Methyltetrahydrofolate => H+ + 5,6,7,8-Tetrahydrofolate + L-Methionine | chloroplast | 2.1.1.13 | slr0212 | -
methionine adenosyltransferase | H2O + ATP + L-Methionine => Orthophosphate + Diphosphate + S-Adenosyl-L-methionine | chloroplast | 2.5.1.6 | sll0927 | -
cystathionine b-lyase | H2O + L-Cystathionine => Pyruvate + Ammonia + L-Homocysteine | chloroplast | 4.4.1.18 | - | -
homoserine O-trans-acetylase | Acetyl-CoA + L-Homoserine => CoA + O-Acetyl-L-homoserine | chloroplast | 2.3.1.31 | - | -